allWorkspace (diCenzo-GC/Tn-Core): Lysine biosynthesis
Organism: an organism or community that the file does not name
8 reactions and 7 genes.
The model file names no subsystems; reactions are grouped by the subsystem or pathway that their identifiers have in BiGG, VMH, KEGG or MetaCyc, so a group may be only a fragment of its pathway.

1. Succinyl-CoA:2,3,4,5-tetrahydropyridine-2,6-dicarboxylate (rxn03031_c0), EC 2.3.1.117
   H2O + Succinyl-CoA + tetrahydrodipicolinate <=> CoA + N-Succinyl-L-2-amino-6-oxopimelate  (cytosol)
   Genes: smc01732
   Note: PROTEIN_ASSOCIATION:dapD;KEGG_RID:R04365;PROTEIN_CLASS:2.3.1.117

2. N-Succinyl-L-2,6-diaminoheptanedioate:2-ocoglytarate (rxn03087_c0), EC 2.6.1.17
   L-Glutamate + N-Succinyl-L-2-amino-6-oxopimelate => 2-Oxoglutarate + N-Succinyl-L-2,6-diaminopimelate  (cytosol)
   Genes: unknown gene
   Note: PROTEIN_ASSOCIATION:Unknown;KEGG_RID:R04475;PROTEIN_CLASS:2.6.1.17

3. N-Succinyl-LL-2,6-diaminoheptanedioate amidohydrolase (rxn01973_c0), EC 3.5.1.18
   H2O + N-Succinyl-L-2,6-diaminopimelate <=> Succinate + LL-2,6-Diaminopimelate  (cytosol)
   Genes: smc01096
   Note: PROTEIN_ASSOCIATION:dapE;KEGG_RID:R02734;PROTEIN_CLASS:3.5.1.18

4. LL-2,6-Diaminoheptanedioate 2-epimerase (rxn01974_c0), EC 5.1.1.7
   LL-2,6-Diaminopimelate <=> meso-2,6-Diaminopimelate  (cytosol)
   Genes: smc03856
   Note: PROTEIN_ASSOCIATION:dapF;KEGG_RID:R02735;PROTEIN_CLASS:5.1.1.7

5. UDP-N-acetylmuramoyl-L-alanyl-D-glutamate:meso-2,6- (rxn02011_c0), EC 6.3.2.13
   ATP + meso-2,6-Diaminopimelate + UDP-N-acetylmuramoyl-L-alanyl-D-glutamate => H+ + ADP + Phosphate + UDP-N-acetylmuramoyl-L-alanyl-D-gamma-glutamyl-meso-2-6-diaminopimelate  (cytosol)
   Genes: smc01861
   Note: PROTEIN_ASSOCIATION:murE;KEGG_RID:R02788;PROTEIN_CLASS:6.3.2.13

6. UDP-N-acetylmuramoyl-L-alanyl-D-glutamyl-meso-2,6- (rxn03164_c0), EC 6.3.2.10, 6.3.2.15
   ATP + UDP-N-acetylmuramoyl-L-alanyl-D-gamma-glutamyl-meso-2-6-diaminopimelate + Ala-Ala => H+ + ADP + Phosphate + UDP-N-acetylmuramoyl-L-alanyl-D-glutamyl-6-carboxy-L-lysyl-D-alanyl- D-alanine  (cytosol)
   Genes: smc01862
   Note: PROTEIN_ASSOCIATION:murF;KEGG_RID:R04617;PROTEIN_CLASS:6.3.2.10

7. meso-2,6-Diaminoheptanedioate carboxy-lyase (rxn00313_c0), EC 4.1.1.20
   H+ + meso-2,6-Diaminopimelate => CO2 + L-Lysine  (cytosol)
   Genes: smc00723
   Note: PROTEIN_ASSOCIATION:lysA;KEGG_RID:R00451;PROTEIN_CLASS:4.1.1.20

8. 2,3,4,5-Tetrahydrodipicolinate:NADP+ oxidoreductase (rxn02929_c0), EC 1.3.1.26
   NADP + tetrahydrodipicolinate <=> H+ + NADPH + Dihydrodipicolinate  (cytosol)
   Genes: smc02837
   Note: PROTEIN_ASSOCIATION:dapB;KEGG_RID:R04199;PROTEIN_CLASS:1.3.1.26